Drug metabolism in Staphylococcus aureus subsp aureus N315
Subsystem of AGORA2 Staphylococcus aureus subsp aureus N315, a genome-scale metabolic model of Staphylococcus aureus subsp aureus N315, version 2.01. It holds 4 reactions and 3 genes.

1. 5-aminosalicylic acid acetylation (AC5ASAe)
   5-Aminosalicylic Acid (Mesalamine) [extracellular space] + Acetyl-CoA [cytosol] -> N-Acetyl-5-Aminosalicylic Acid [extracellular space] + CoA [cytosol]
   Genes: 158879.11.2694_49.peg

2. Glycerone Phosphate Phosphohydrolase (Fostamatinib) (ALKP_R788e)
   O2 [extracellular space] + R788 (Fostamatinib) [extracellular space] -> CO2 [extracellular space] + H+ [cytosol] + phosphate [cytosol] + R406 [extracellular space]
   Genes: 158879.11.2621.peg

3. Cytidine Deaminase (Gemcitabine) (DFDCYTDD)
   Gemcitabine + H2O + H+ -> 2,2-Difluorodeoxyuridine + Ammonium  (cytosol)
   Genes: 158879.11.1503.peg

4. 5-aminosalicylic acid acetylation (ISNZDAe)
   Acetyl-CoA [cytosol] + Isoniazid [extracellular space] <-> N-Acetylisoniazid [extracellular space] + CoA [cytosol]
   Genes: 158879.11.2694_49.peg

Genes: 158879.11.2694_49.peg, 158879.11.2621.peg, 158879.11.1503.peg